4 hydroxyphenylacetate catabolism in Paraclostridium bifermentans ATCC 638
Subsystem of EMBL GEMs Paraclostridium bifermentans ATCC 638, a genome-scale metabolic model of Paraclostridium bifermentans ATCC 638. It holds 6 reactions and 1 gene.
The model file names no subsystems; reactions are grouped by the subsystem or pathway that their identifiers have in BiGG, VMH, KEGG or MetaCyc, so a group may be only a fragment of its pathway.

1. 2hh24dd hydratase (2HH24DDH)
   H2O + 2-Hydroxyhepta-2-4-dienedioate -> 4-Hydroxy-2-ketopimelate  (cytosol)

2. 4h2kpi Lyase (4H2KPILY), EC 4.1.2.52
   4-Hydroxy-2-ketopimelate -> Pyruvate + Succinic semialdehyde  (cytosol)

3. 4 hydroxyphenylacetate 3 monooxygenase FADH2 (4HOXPACMOF), EC 1.14.14.9
   FADH2 + O2 + 4-Hydroxyphenylacetate -> FAD + H2O + 3-4-Dihydroxyphenylacetate  (cytosol)

4. 3 4 dihydroxyphenylacetate 2 3 dioxygenase (DHPDO), EC 1.13.11.15
   O2 + 3-4-Dihydroxyphenylacetate -> H+ + 2-Hydroxy-5-carboxymethylmuconate-Semialdehyde  (cytosol)

5. 4 carboxy 2 hydroxymuconate 6 semialdehyde dehydrogenase (CMCMSAD), EC 1.2.1.60
   H2O + NAD+ + 2-Hydroxy-5-carboxymethylmuconate-Semialdehyde -> 2 H+ + NADH + 5-Carboxymethyl-2-hydroxymuconate  (cytosol)
   Genes: KXZ80_RS05980

6. 5 carboxymethyl 2 hydroxymuconate delta isomerase (CMHMI), EC 5.3.3.10
   5-Carboxymethyl-2-hydroxymuconate -> 5-Carboxy-2-oxohept-3-enedioate  (cytosol)